Cell wall biosynthesis in Bacteroides ovatus ATCC 8483
Subsystem of Bacteroides ovatus ATCC 8483 (cgj-tang/MAMBO_MCMC_run), a genome-scale metabolic model of Bacteroides ovatus ATCC 8483. It holds 10 reactions and 4 genes.
The model file names no subsystems; reactions are grouped by the subsystem or pathway that their identifiers have in BiGG, VMH, KEGG or MetaCyc, so a group may be only a fragment of its pathway.

reaction | equation | compartment | EC | gene rule | PMID
Peptidoglycan subunit synthesis | Peptidoglycan polymer (n-1 subunits) + H+ + Undecaprenyl-diphospho-N-acetylmuramoyl-(N-acetylglucosamine)-L-ala-D-glu-meso-2,6-diaminopimeloyl-D-ala-D-ala -> Peptidoglycan polymer (n subunits) + CO2 + Undecaprenyl diphosphate | cytosol | - | 0000000.0.peg.1156 [g592] or 0000000.0.peg.549 [g593] | -
myristoyl-lipoteichoic acid synthesis (n=24), linked, N-acetylglucosamine substituted | Myristoyllipoteichoic acid (n=24), linked, unsubstituted + 24 UDP-N-acetyl-alpha-D-glucosamine(2-) <-> 24 H+ + Myristoyllipoteichoic acid (n=24), linked, N-acetyl-D-glucosamine + 24 UDP | cytosol | 2.7.8.- | 0000000.0.peg.3185 [g39] or 0000000.0.peg.9 [g40] | -
palmitoyl-lipoteichoic acid synthesis (n=24), linked, N-acetylglucosamine substituted | Palmitoyllipoteichoic acid (n=24), linked, unsubstituted + 24 UDP-N-acetyl-alpha-D-glucosamine(2-) <-> 24 H+ + Palmitoyllipoteichoic acid (n=24), linked, N-acetyl-D-glucosamine + 24 UDP | cytosol | 2.7.8.- | 0000000.0.peg.3185 [g39] or 0000000.0.peg.9 [g40] | -
stearoyl-lipoteichoic acid synthesis (n=24), linked, N-acetylglucosamine substituted | Stearoyllipoteichoic acid (n=24), linked, unsubstituted + 24 UDP-N-acetyl-alpha-D-glucosamine(2-) <-> 24 H+ + Stearoyllipoteichoic acid (n=24), linked, N-acetyl-D-glucosamine + 24 UDP | cytosol | 2.7.8.- | 0000000.0.peg.3185 [g39] or 0000000.0.peg.9 [g40] | -
anteisopentadecanoyl-lipoteichoic acid synthesis (n=24), linked, N-acetylglucosamine substituted | Anteisopentadecanoyllipoteichoic acid (n=24), linked, unsubstituted + 24 UDP-N-acetyl-alpha-D-glucosamine(2-) <-> Anteisopentadecanoyllipoteichoic acid (n=24), linked, N-acetyl-D-glucosamine + 24 H+ + 24 UDP | cytosol | 2.7.8.- | 0000000.0.peg.3185 [g39] or 0000000.0.peg.9 [g40] | -
anteisoheptadecanoyl-lipoteichoic acid synthesis (n=24), linked, N-acetylglucosamine substituted | Anteisoheptadecanoyllipoteichoic acid (n=24), linked, unsubstituted + 24 UDP-N-acetyl-alpha-D-glucosamine(2-) <-> Anteisoheptadecanoyllipoteichoic acid (n=24), linked, N-acetyl-D-glucosamine + 24 H+ + 24 UDP | cytosol | 2.7.8.- | 0000000.0.peg.3185 [g39] or 0000000.0.peg.9 [g40] | -
isotetradecanoyl-lipoteichoic acid synthesis (n=24), linked, N-acetylglucosamine substituted | Isotetradecanoyllipoteichoic acid (n=24), linked, unsubstituted + 24 UDP-N-acetyl-alpha-D-glucosamine(2-) <-> 24 H+ + Isotetradecanoyllipoteichoic acid (n=24), linked, N-acetyl-D-glucosamine + 24 UDP | cytosol | 2.7.8.- | 0000000.0.peg.3185 [g39] or 0000000.0.peg.9 [g40] | -
isopentadecanoyl-lipoteichoic acid synthesis (n=24), linked, N-acetylglucosamine substituted | Isopentadecanoyllipoteichoic acid (n=24), linked, unsubstituted + 24 UDP-N-acetyl-alpha-D-glucosamine(2-) <-> 24 H+ + Isopentadecanoyllipoteichoic acid (n=24), linked, N-acetyl-D-glucosamine + 24 UDP | cytosol | 2.7.8.- | 0000000.0.peg.3185 [g39] or 0000000.0.peg.9 [g40] | -
isohexadecanoyl-lipoteichoic acid synthesis (n=24), linked, N-acetylglucosamine substituted | Isohexadecanoyllipoteichoic acid (n=24), linked, unsubstituted + 24 UDP-N-acetyl-alpha-D-glucosamine(2-) <-> 24 H+ + Isohexadecanoyllipoteichoic acid (n=24), linked, N-acetyl-D-glucosamine + 24 UDP | cytosol | 2.7.8.- | 0000000.0.peg.3185 [g39] or 0000000.0.peg.9 [g40] | -
isoheptadecanoyl-lipoteichoic acid synthesis (n=24), linked, N-acetylglucosamine substituted | Isoheptadecanoyllipoteichoic acid (n=24), linked, unsubstituted + 24 UDP-N-acetyl-alpha-D-glucosamine(2-) <-> 24 H+ + Isoheptadecanoyllipoteichoic acid (n=24), linked, N-acetyl-D-glucosamine + 24 UDP | cytosol | 2.7.8.- | 0000000.0.peg.3185 [g39] or 0000000.0.peg.9 [g40] | -

Genes: 0000000.0.peg.1156, 0000000.0.peg.549, 0000000.0.peg.3185, 0000000.0.peg.9